methyl tert-butyl ether degradation in an organism or community that the file does not name
Subsystem of GCA_003086385 (mjrimon/Sulfolobus-panGEM), a genome-scale metabolic model of an organism or community that the file does not name. It holds 19 reactions and 1 gene.
The model file names no subsystems; reactions are grouped by the subsystem or pathway that their identifiers have in BiGG, VMH, KEGG or MetaCyc, so a group may be only a fragment of its pathway.

1. (S)-3-Hydroxybutanoyl-CoA:NAD+ oxidoreductase (rxn01451_c0), EC 1.1.1.35
   NAD + (S)-3-Hydroxybutyryl-CoA <-> H+ + NADH + Acetoacetyl-CoA  (cytosol)
   Genes: gp_WP_011278437_1
   KEGG R01975; MetaNetX MNXR100541

2. (S)-3-Hydroxyhexadecanoyl-CoA:NAD+ oxidoreductase (rxn03239_c0), EC 1.1.1.35
   NAD + (S)-3-Hydroxyhexadecanoyl-CoA <-> H+ + NADH + 3-Oxopalmitoyl-CoA  (cytosol)
   Genes: gp_WP_011278437_1
   KEGG R04737; MetaNetX MNXR100548

3. (S)-3-Hydroxydodecanoyl-CoA:NAD+ oxidoreductase (rxn03242_c0), EC 1.1.1.35
   NAD + (S)-3-Hydroxydodecanoyl-CoA <-> H+ + NADH + 3-Oxododecanoyl-CoA  (cytosol)
   Genes: gp_WP_011278437_1
   KEGG R04741; MetaNetX MNXR100546

4. (S)-Hydroxydecanoyl-CoA:NAD+ oxidoreductase (rxn03244_c0), EC 1.1.1.35
   NAD + (S)-Hydroxydecanoyl-CoA <-> H+ + NADH + 3-Oxodecanoyl-CoA  (cytosol)
   Genes: gp_WP_011278437_1
   KEGG R04743; MetaNetX MNXR100545

5. (S)-Hydroxyoctanoyl-CoA:NAD+ oxidoreductase (rxn03246_c0), EC 1.1.1.35
   NAD + (S)-Hydroxyoctanoyl-CoA <-> H+ + NADH + 3-Oxooctanoyl-CoA  (cytosol)
   Genes: gp_WP_011278437_1
   KEGG R04745; MetaNetX MNXR100544

6. (S)-Hydroxyhexanoyl-CoA:NAD+ oxidoreductase (rxn03249_c0), EC 1.1.1.35
   NAD + (S)-Hydroxyhexanoyl-CoA <-> H+ + NADH + 3-Oxohexanoyl-CoA  (cytosol)
   Genes: gp_WP_011278437_1
   KEGG R04748; MetaNetX MNXR100543

7. 3alpha,7alpha,24-trihydroxy-5beta-cholestanoyl-CoA:NAD+ oxidoreductase (rxn03287_c0), EC 1.1.1.35
   NAD + 3alpha,7alpha,24-Trihydroxy-5beta-cholestanoyl-CoA <-> H+ + NADH + 3alpha,7alpha-Dihydroxy-5beta-24-oxocholestanoyl-CoA  (cytosol)
   Genes: gp_WP_011278437_1
   KEGG R04810; MetaNetX MNXR109134

8. 3alpha,7alpha,12alpha,24-tetrahydroxy-5beta-cholestanoyl-CoA:NAD+ oxidoreductase (rxn03289_c0), EC 1.1.1.35
   NAD + 3alpha,7alpha,12alpha,24-Tetrahydroxy-5beta-cholestanoyl-CoA <-> H+ + NADH + 3alpha,7alpha,12alpha-Trihydroxy-5beta-24-oxocholestanoyl-CoA  (cytosol)
   Genes: gp_WP_011278437_1
   KEGG R04812; MetaNetX MNXR109136

9. 3alpha,7alpha,12alpha,24-tetrahydroxy-5beta-cholestanoyl-CoA:NAD+ oxidoreductase (rxn15495_c0), EC 1.1.1.35
   NAD + (24R,25R)-3alpha,7alpha,12alpha,24-Tetrahydroxy-5beta-cholestan-26- oyl-CoA <-> H+ + NADH + 3alpha,7alpha,12alpha-Trihydroxy-5beta-24-oxocholestanoyl-CoA  (cytosol)
   Genes: gp_WP_011278437_1

10. (3S)-3-Hydroxyacyl-CoA:NAD+ oxidoreductase (rxn03860_c0), EC 1.1.1.35
   NAD + (Hydroxymethylphenyl)succinyl-CoA <-> H+ + NADH + Benzoylsuccinyl-CoA  (cytosol)
   Genes: gp_WP_011278437_1
   KEGG R05575; MetaNetX MNXR109693

11. (S)-3-hydroxyacyl-CoA:NAD+ oxidoreductase (rxn04750_c0), EC 1.1.1.35
   H+ + NADH + 3-Oxoadipyl-CoA -> NAD + (3S)-3-Hydroxyadipyl-CoA  (cytosol)
   Genes: gp_WP_011278437_1
   KEGG R06941; MetaNetX MNXR100555

12. (3S)-3-Hydroxyacyl-CoA:NAD+ oxidoreductase (rxn06037_c0), EC 1.1.1.35
   NAD + (S)-3-Hydroxyacyl-CoA <-> H+ + NADH + 3-Oxoacyl-CoA  (cytosol)
   Genes: gp_WP_011278437_1
   KEGG R01778; MetaNetX MNXR100551

13. (S)-3-Hydroxytetradecanoyl-CoA:NAD+ oxidoreductase (rxn06777_c0), EC 1.1.1.35
   H+ + NADH + 3-Oxotetradecanoyl-CoA -> NAD + (S)-3-Hydroxytetradecanoyl-CoA  (cytosol)
   Genes: gp_WP_011278437_1
   KEGG R04739; MetaNetX MNXR100547

14. rxn07680 (rxn07680_c0), EC 1.1.1.35
   NAD + 3-Hydroxy-OPC8-CoA <-> H+ + NADH + 3-Oxo-OPC8-CoA  (cytosol)
   Genes: gp_WP_011278437_1
   KEGG R07890; MetaNetX MNXR111473

15. rxn07684 (rxn07684_c0), EC 1.1.1.35
   NAD + 3-Hydroxy-OPC6-CoA <-> H+ + NADH + 3-Oxo-OPC6-CoA  (cytosol)
   Genes: gp_WP_011278437_1
   KEGG R07894; MetaNetX MNXR111477

16. rxn07688 (rxn07688_c0), EC 1.1.1.35
   NAD + 3-Hydroxy-OPC4-CoA <-> H+ + NADH + 3-Oxo-OPC4-CoA  (cytosol)
   Genes: gp_WP_011278437_1
   KEGG R07898; MetaNetX MNXR111481

17. 3-hydroxy-5-methylhex-4-enoyl-CoA:NAD+ oxidoreductase (rxn07883_c0), EC 1.1.1.35
   NAD + 3-Hydroxy-5-methylhex-4-enoyl-CoA <-> H+ + NADH + 5-Methyl-3-oxo-4-hexenoyl-CoA  (cytosol)
   Genes: gp_WP_011278437_1
   KEGG R08094; MetaNetX MNXR111673

18. 3-hydroxyacyl-CoA dehydrogenase (3-oxooctadecanoyl-CoA) (rxn08700_c0), EC 1.1.1.35
   NAD + (S)-3-Hydroxyoctadecanoyl-CoA -> H+ + NADH + 3-Oxostearoyl-CoA  (cytosol)
   Genes: gp_WP_011278437_1

19. 3-Hydroxy-2-methylpropanoate:NAD+ oxidoreductase (rxn15510_c0), EC 1.1.1.35
   NAD + (2R)-3-hydroxy-2-methylpropanoate <-> H+ + NADH + (2S)-2-methyl-3-oxopropanoate  (cytosol)
   Genes: gp_WP_011278437_1